A KEGG organism pathway
Organism: Meiothermus ruber DSM 1279 (Prokaryotes > Bacteria > Deinococcota > Meiothermus) (part 4 of 7)
Projected from a reference pathway through KEGG orthologs, so not all of it need apply to this organism.

## Reaction sequence 54
Step 2: Carbamoyl phosphate <=> N-Carbamoyl-L-aspartate. Carbamoyl phosphate + L-Aspartate <=> Orthophosphate + N-Carbamoyl-L-aspartate (R01397, EC 2.1.3.2). Catalysed by aspartate carbamoyltransferase catalytic subunit: Mrub_0756.
Step 3: N-Carbamoyl-L-aspartate <=> (S)-Dihydroorotate. (S)-Dihydroorotate + H2O <=> N-Carbamoyl-L-aspartate (R01993, EC 3.5.2.3). Catalysed by dihydroorotase: Mrub_0755.
Step 4: (S)-Dihydroorotate <=> Orotate. (S)-Dihydroorotate + Quinone <=> Orotate + Hydroquinone (R01868, EC 1.3.5.2). Catalysed by dihydroorotate dehydrogenase: Mrub_0263.
Step 5: Orotate + 5-Phospho-alpha-D-ribose 1-diphosphate <=> Orotidine 5'-phosphate. Orotidine 5'-phosphate + Diphosphate <=> Orotate + 5-Phospho-alpha-D-ribose 1-diphosphate (R01870, EC 2.4.2.10). Catalysed by orotate phosphoribosyltransferase: Mrub_2572.
Step 6: Orotidine 5'-phosphate <=> UMP. Orotidine 5'-phosphate <=> UMP + CO2 (R00965, EC 4.1.1.23). Catalysed by orotidine-5'-phosphate decarboxylase: Mrub_2071.

## Reaction sequence 55 (genes listed for only part of it)
Step 1: L-Aspartate <=> 4-Phospho-L-aspartate. Reaction R00480 (Mrub_0976), as in step 1 of reaction sequence 7.
Step 2: 4-Phospho-L-aspartate <=> L-Aspartate 4-semialdehyde. Reaction R02291 (Mrub_1641), as in step 2 of reaction sequence 7.
Step 3: L-Aspartate 4-semialdehyde <=> (2S,4S)-4-Hydroxy-2,3,4,5-tetrahydrodipicolinate. L-Aspartate 4-semialdehyde + Pyruvate <=> (2S,4S)-4-Hydroxy-2,3,4,5-tetrahydrodipicolinate + H2O (R10147, EC 4.3.3.7). Catalysed by 4-hydroxy-tetrahydrodipicolinate synthase: Mrub_1335.
Step 4: (2S,4S)-4-Hydroxy-2,3,4,5-tetrahydrodipicolinate <=> 2,3,4,5-Tetrahydrodipicolinate. Reaction R04198 or R04199. No gene is listed for this step.
Step 5: 2,3,4,5-Tetrahydrodipicolinate <=> N-Succinyl-2-L-amino-6-oxoheptanedioate. Reaction R04365. No gene is listed for this step.
Step 6: N-Succinyl-2-L-amino-6-oxoheptanedioate <=> N-Succinyl-LL-2,6-diaminoheptanedioate. N-Succinyl-LL-2,6-diaminoheptanedioate + 2-Oxoglutarate <=> N-Succinyl-2-L-amino-6-oxoheptanedioate + L-Glutamate (R04475, EC 2.6.1.17). Catalysed by N-succinyldiaminopimelate aminotransferase: Mrub_1518.
Step 7: N-Succinyl-LL-2,6-diaminoheptanedioate <=> LL-2,6-Diaminoheptanedioate. N-Succinyl-LL-2,6-diaminoheptanedioate + H2O <=> Succinate + LL-2,6-Diaminoheptanedioate (R02734, EC 3.5.1.18). Catalysed by succinyl-diaminopimelate desuccinylase: Mrub_2796.
Step 8: LL-2,6-Diaminoheptanedioate <=> meso-2,6-Diaminoheptanedioate. Reaction R02735. No gene is listed for this step.
Step 9: meso-2,6-Diaminoheptanedioate <=> L-Lysine. meso-2,6-Diaminoheptanedioate <=> L-Lysine + CO2 (R00451, EC 4.1.1.20). Catalysed by diaminopimelate decarboxylase: Mrub_0798.

## Reaction sequence 56 (genes listed for only part of it)
Step 1: Oxaloacetate + Propanoyl-CoA <=> 2-Methylcitrate. 2-Methylcitrate + CoA <=> Propanoyl-CoA + Oxaloacetate + H2O (R00931, EC 2.3.3.5). Catalysed by 2-methylcitrate synthase: Mrub_1726.
Step 2: 2-Methylcitrate <=> 2-Methyl-trans-aconitate. Reaction R11263. No gene is listed for this step.
Step 3: 2-Methyl-trans-aconitate <=> (Z)-But-2-ene-1,2,3-tricarboxylate. Reaction R11264. No gene is listed for this step.
Step 4: (Z)-But-2-ene-1,2,3-tricarboxylate <=> (2S,3R)-3-Hydroxybutane-1,2,3-tricarboxylate. (2S,3R)-3-Hydroxybutane-1,2,3-tricarboxylate <=> (Z)-But-2-ene-1,2,3-tricarboxylate + H2O (R04425, EC 4.2.1.99). Catalysed by aconitate hydratase A / 2-methylisocitrate dehydratase: Mrub_1226.
Step 5: (2S,3R)-3-Hydroxybutane-1,2,3-tricarboxylate <=> Succinate. (2S,3R)-3-Hydroxybutane-1,2,3-tricarboxylate <=> Pyruvate + Succinate (R00409, EC 4.1.3.30). Catalysed by isocitrate/methylisocitrate lyase: Mrub_0768.
Step 6: Succinate <=> Fumarate. Reaction R02164 (Mrub_2530, Mrub_2531), as in step 8 of reaction sequence 42.
Step 7: Fumarate <=> (S)-Malate. Reaction R01082 (Mrub_1627), as in step 9 of reaction sequence 42.
Step 8: (S)-Malate <=> Oxaloacetate. Reaction R00342 (Mrub_0978), as in step 6 of reaction sequence 16.

## Reaction sequence 57 (genes listed for only part of it)
Step 1: UDP <=> dUDP. Reaction R02018 (Mrub_0969, Mrub_2091, Mrub_0968), as in step 7 of reaction sequence 11.
Step 2: dUDP <=> dUTP. Reaction R02331 (Mrub_2986), as in step 8 of reaction sequence 11.
Step 3: dUTP <=> dUMP. Reaction R02100. No gene is listed for this step.
Step 4: dUMP <=> dTMP. dUMP + 5,10-Methylenetetrahydrofolate <=> Dihydrofolate + dTMP (R02101, EC 2.1.1.45). Catalysed by thymidylate synthase: Mrub_1854.
Step 5: dTMP <=> dTDP. ATP + dTMP <=> ADP + dTDP (R02094, EC 2.7.4.9). Catalysed by dTMP kinase: Mrub_2501.
Step 6: dTDP <=> dTTP. ATP + dTDP <=> ADP + dTTP (R02093, EC 2.7.4.6). Catalysed by nucleoside-diphosphate kinase: Mrub_2986.

## Reaction sequence 58 (genes listed for only part of it)
Step 1: L-Lysine <=> Cadaverine. Reaction R00462. No gene is listed for this step.
Step 2: Cadaverine <=> 5-Aminopentanal. Cadaverine + 2-Oxoglutarate <=> 5-Aminopentanal + L-Glutamate (R12214, EC 2.6.1.82). Catalysed by putrescine aminotransferase: Mrub_1580.
Step 3: 5-Aminopentanal <=> 5-Aminopentanoate. 5-Aminopentanal + NAD+ + H2O <=> 5-Aminopentanoate + NADH + H+ (R12215, EC 1.2.1.19). Catalysed by aminobutyraldehyde dehydrogenase: Mrub_0152.
Step 4: 5-Aminopentanoate <=> 5-Oxopentanoate. 5-Aminopentanoate + 2-Oxoglutarate <=> 5-Oxopentanoate + L-Glutamate (R02274, EC 2.6.1.48). Catalysed by 4-aminobutyrate aminotransferase / (S)-3-amino-2-methylpropionate transaminase / 5-aminovalerate transaminase: Mrub_2913, Mrub_2924.
Step 5: 5-Oxopentanoate <=> Glutarate. 5-Oxopentanoate + NAD+ + H2O <=> Glutarate + NADH + H+ (R02401, EC 1.2.1.20). Catalysed by succinate-semialdehyde dehydrogenase / glutarate-semialdehyde dehydrogenase: Mrub_0145, Mrub_1111.
Step 6: Glutarate + 2-Oxoglutarate <=> (S)-2-Hydroxyglutarate + Succinate. Reaction R12216. No gene is listed for this step.
Step 7: (S)-2-Hydroxyglutarate <=> 2-Oxoglutarate. (S)-2-Hydroxyglutarate + Quinone <=> 2-Oxoglutarate + Hydroquinone (R12217, EC 1.1.5.13). Catalysed by (S)-2-hydroxyglutarate dehydrogenase: Mrub_2053.

## Reaction sequence 59 (genes listed for only part of it)
Step 1: Sulfur-carrier protein <=> Adenylyl-[sulfur-carrier protein]. Reaction R07459. No gene is listed for this step.
Step 2: Adenylyl-[sulfur-carrier protein] <=> Thiocarboxy-[sulfur-carrier protein]. Reaction R07461. No gene is listed for this step.
Step 3: New starting compound: Glycine <=> Iminoglycine. Glycine + Oxygen <=> Iminoglycine + Hydrogen peroxide (R07463, EC 1.4.3.19). Catalysed by glycine oxidase: Mrub_2044.
Step 4: 1-Deoxy-D-xylulose 5-phosphate + Iminoglycine + Thiocarboxy-[sulfur-carrier protein] <=> 2-[(2R,5Z)-2-Carboxy-4-methylthiazol-5(2H)-ylidene]ethyl phosphate. 1-Deoxy-D-xylulose 5-phosphate + Iminoglycine + Thiocarboxy-[sulfur-carrier protein] <=> 2-[(2R,5Z)-2-Carboxy-4-methylthiazol-5(2H)-ylidene]ethyl phosphate + Sulfur-carrier protein + 2 H2O (R10247, EC 2.8.1.10). Catalysed by thiazole synthase: Mrub_2043.
Step 5: 2-[(2R,5Z)-2-Carboxy-4-methylthiazol-5(2H)-ylidene]ethyl phosphate <=> 2-(2-Carboxy-4-methylthiazol-5-yl)ethyl phosphate. Reaction R09977. No gene is listed for this step.
Step 6: New starting compound: Aminoimidazole ribotide <=> 4-Amino-2-methyl-5-(phosphooxymethyl)pyrimidine. Aminoimidazole ribotide + S-Adenosyl-L-methionine <=> 4-Amino-2-methyl-5-(phosphooxymethyl)pyrimidine + 5'-Deoxyadenosine + L-Methionine + Formate + CO (R03472, EC 4.1.99.17). Catalysed by phosphomethylpyrimidine synthase: Mrub_2045.
Step 7: 4-Amino-2-methyl-5-(phosphooxymethyl)pyrimidine <=> 4-Amino-5-hydroxymethyl-2-methylpyrimidine diphosphate. ATP + 4-Amino-2-methyl-5-(phosphooxymethyl)pyrimidine <=> ADP + 4-Amino-5-hydroxymethyl-2-methylpyrimidine diphosphate (R04509, EC 2.7.4.7). Catalysed by hydroxymethylpyrimidine/phosphomethylpyrimidine kinase: Mrub_2046.
Step 8: 4-Amino-5-hydroxymethyl-2-methylpyrimidine diphosphate + 2-(2-Carboxy-4-methylthiazol-5-yl)ethyl phosphate <=> Thiamin monophosphate. 4-Amino-5-hydroxymethyl-2-methylpyrimidine diphosphate + 2-(2-Carboxy-4-methylthiazol-5-yl)ethyl phosphate <=> Thiamin monophosphate + Diphosphate + CO2 (R10712, EC 2.5.1.3). Catalysed by thiamine-phosphate pyrophosphorylase: Mrub_2041.
Step 9: Thiamin monophosphate <=> Thiamin diphosphate. Reaction R00617. No gene is listed for this step.

## Reaction sequence 60 (genes listed for only part of it)
Step 1: L-Glutamate <=> 4-Aminobutanoate. Reaction R00261. No gene is listed for this step.
Step 2: 4-Aminobutanoate <=> Succinate semialdehyde. 4-Aminobutanoate + 2-Oxoglutarate <=> Succinate semialdehyde + L-Glutamate (R01648, EC 2.6.1.19). Catalysed by 4-aminobutyrate aminotransferase / (S)-3-amino-2-methylpropionate transaminase / 5-aminovalerate transaminase: Mrub_2913, Mrub_2924. Alternatively: 4-Aminobutanoate + Pyruvate <=> Succinate semialdehyde + L-Alanine (R10178, EC 2.6.1.96). Catalysed by 4-aminobutyrate---pyruvate transaminase: Mrub_2631.
Step 3: Succinate semialdehyde <=> Succinate. Succinate semialdehyde + NAD+ + H2O <=> Succinate + NADH + H+ (R00713, EC 1.2.1.16). Catalysed by succinate-semialdehyde dehydrogenase / glutarate-semialdehyde dehydrogenase: Mrub_0145, Mrub_1111. Alternatively: Succinate semialdehyde + NADP+ + H2O <=> Succinate + NADPH + H+ (R00714, EC 1.2.1.16, 1.2.1.79). Catalysed by succinate-semialdehyde dehydrogenase / glutarate-semialdehyde dehydrogenase: Mrub_0145, Mrub_1111.

## Reaction sequence 61 (genes listed for only part of it)
Step 1: L-Glutamate <=> N-Acetyl-L-glutamate. Acetyl-CoA + L-Glutamate <=> CoA + N-Acetyl-L-glutamate (R00259, EC 2.3.1.1). Catalysed by amino-acid N-acetyltransferase: Mrub_0824, Mrub_2701; glutamate N-acetyltransferase / amino-acid N-acetyltransferase: Mrub_0619.
Step 2: N-Acetyl-L-glutamate <=> N-Acetyl-L-glutamate 5-phosphate. ATP + N-Acetyl-L-glutamate <=> ADP + N-Acetyl-L-glutamate 5-phosphate (R02649, EC 2.7.2.8). Catalysed by acetylglutamate kinase: Mrub_2778.
Step 3: N-Acetyl-L-glutamate 5-phosphate <=> N-Acetyl-L-glutamate 5-semialdehyde. N-Acetyl-L-glutamate 5-semialdehyde + Orthophosphate + NADP+ <=> N-Acetyl-L-glutamate 5-phosphate + NADPH + H+ (R03443, EC 1.2.1.38). Catalysed by N-acetyl-gamma-glutamyl-phosphate reductase: Mrub_2945.
Step 4: N-Acetyl-L-glutamate 5-semialdehyde <=> N-Acetylornithine. Reaction R02283. No gene is listed for this step.
Step 5: N-Acetylornithine <=> L-Ornithine. N-Acetylornithine + L-Glutamate <=> L-Ornithine + N-Acetyl-L-glutamate (R02282, EC 2.3.1.35). Catalysed by glutamate N-acetyltransferase / amino-acid N-acetyltransferase: Mrub_0619.

## Reaction sequence 62 (genes listed for only part of it)
Step 1: L-2-Aminoadipate <=> LysW-gamma-L-alpha-aminoadipate. L-2-Aminoadipate + alpha-Aminoadipate carrier protein LysW + ATP <=> LysW-gamma-L-alpha-aminoadipate + ADP + Orthophosphate (R09775, EC 6.3.2.43). Catalysed by [lysine-biosynthesis-protein LysW]---L-2-aminoadipate ligase: Mrub_2724.
Step 2: LysW-gamma-L-alpha-aminoadipate <=> LysW-gamma-L-alpha-aminoadipyl 6-phosphate. LysW-gamma-L-alpha-aminoadipate + ATP <=> LysW-gamma-L-alpha-aminoadipyl 6-phosphate + ADP (R09776, EC 2.7.2.17). Catalysed by [amino group carrier protein]-L-2-aminoadipate/L-glutamate 6-kinase: Mrub_2721.
Step 3: LysW-gamma-L-alpha-aminoadipyl 6-phosphate <=> LysW-gamma-L-alpha-aminoadipate 6-semialdehyde. LysW-gamma-L-alpha-aminoadipyl 6-phosphate + NADPH + H+ <=> LysW-gamma-L-alpha-aminoadipate 6-semialdehyde + NADP+ + Orthophosphate (R09777, EC 1.2.1.103). Catalysed by [amino group carrier protein]-6-phospho-L-2-aminoadipate/5-phospho-L-glutamate reductase: Mrub_2723.
Step 4: LysW-gamma-L-alpha-aminoadipate 6-semialdehyde <=> LysW-gamma-L-lysine. Reaction R09778. No gene is listed for this step.
Step 5: LysW-gamma-L-lysine <=> L-Lysine. LysW-gamma-L-lysine + H2O <=> L-Lysine + alpha-Aminoadipate carrier protein LysW (R09779, EC 3.5.1.130). Catalysed by [amino group carrier protein]-lysine/ornithine hydrolase: Mrub_0027.

## Reaction sequence 63 (genes listed for only part of it)
Step 1: Xanthine <=> Urate. Reaction R02103 (Mrub_1453, Mrub_1454), as in step 7 of reaction sequence 18.
Step 2: Urate <=> 5-Hydroxyisourate. Reaction R02106 or R09514. No gene is listed for this step.
Step 3: 5-Hydroxyisourate <=> 5-Hydroxy-2-oxo-4-ureido-2,5-dihydro-1H-imidazole-5-carboxylate. 5-Hydroxyisourate + H2O <=> 5-Hydroxy-2-oxo-4-ureido-2,5-dihydro-1H-imidazole-5-carboxylate (R06601, EC 3.5.2.17). Catalysed by 5-hydroxyisourate hydrolase: Mrub_1390.
Step 4: 5-Hydroxy-2-oxo-4-ureido-2,5-dihydro-1H-imidazole-5-carboxylate <=> (S)-Allantoin. 5-Hydroxy-2-oxo-4-ureido-2,5-dihydro-1H-imidazole-5-carboxylate <=> (S)-Allantoin + CO2 (R06604, EC 4.1.1.97). Catalysed by 2-oxo-4-hydroxy-4-carboxy-5-ureidoimidazoline decarboxylase: Mrub_1392.
Step 5: (S)-Allantoin <=> Allantoate. (S)-Allantoin + H2O <=> Allantoate (R02425, EC 3.5.2.5). Catalysed by allantoinase: Mrub_1388.
Step 6: Allantoate <=> Urea. Reaction R02422. No gene is listed for this step.

## Reaction sequence 64 (genes listed for only part of it)
Step 1: D-Gluconic acid <=> 2-Dehydro-3-deoxy-D-gluconate. Reaction R01538. No gene is listed for this step.
Step 2: 2-Dehydro-3-deoxy-D-gluconate <=> 2-Dehydro-3-deoxy-6-phospho-D-gluconate. ATP + 2-Dehydro-3-deoxy-D-gluconate <=> ADP + 2-Dehydro-3-deoxy-6-phospho-D-gluconate (R01541, EC 2.7.1.45). Catalysed by 2-dehydro-3-deoxygluconokinase: Mrub_0275.
Step 3: 2-Dehydro-3-deoxy-6-phospho-D-gluconate <=> D-Glyceraldehyde 3-phosphate + Pyruvate (R05605, EC 4.1.2.14). Catalysed by 2-dehydro-3-deoxyphosphogluconate aldolase / (4S)-4-hydroxy-2-oxoglutarate aldolase: Mrub_0276.
Step 4: D-Glyceraldehyde 3-phosphate <=> 3-Phospho-D-glyceroyl phosphate. Reaction R01061 (Mrub_0945), as in step 6 of reaction sequence 6.
Step 5: 3-Phospho-D-glyceroyl phosphate <=> 3-Phospho-D-glycerate. Reaction R01512 (Mrub_0944), as in step 7 of reaction sequence 6.

## Reaction sequence 65
Step 1: Chorismate <=> Prephenate (R01715, EC 5.4.99.5). Catalysed by chorismate mutase: Mrub_1351; 3-deoxy-7-phosphoheptulonate synthase / chorismate mutase: Mrub_1647.
Step 2: Prephenate <=> Phenylpyruvate. Prephenate <=> Phenylpyruvate + H2O + CO2 (R01373, EC 4.2.1.51). Catalysed by prephenate dehydratase: Mrub_1293.
Step 3: Phenylpyruvate <=> L-Phenylalanine. L-Phenylalanine + 2-Oxoglutarate <=> Phenylpyruvate + L-Glutamate (R00694, EC 2.6.1.1, 2.6.1.9). Catalysed by aspartate aminotransferase: Mrub_2408; histidinol-phosphate aminotransferase: Mrub_1167.

## Reaction sequence 66
Step 1: Chorismate <=> Prephenate. Reaction R01715 (Mrub_1351, Mrub_1647), as in step 1 of reaction sequence 65.
Step 2: Prephenate <=> 3-(4-Hydroxyphenyl)pyruvate. Prephenate + NAD+ <=> 3-(4-Hydroxyphenyl)pyruvate + CO2 + NADH + H+ (R01728, EC 1.3.1.12). Catalysed by prephenate dehydrogenase: Mrub_2103.
Step 3: 3-(4-Hydroxyphenyl)pyruvate <=> L-Tyrosine. L-Tyrosine + 2-Oxoglutarate <=> 3-(4-Hydroxyphenyl)pyruvate + L-Glutamate (R00734, EC 2.6.1.1, 2.6.1.9). Catalysed by aspartate aminotransferase: Mrub_2408; histidinol-phosphate aminotransferase: Mrub_1167.

## Reaction sequence 67 (genes listed for only part of it)
Step 1: Tetrahydrofolate <=> 5,10-Methylenetetrahydrofolate. Reaction R00945 (Mrub_2910), as in step 1 of reaction sequence 53.
Step 2: 5,10-Methylenetetrahydrofolate <=> 5,10-Methenyltetrahydrofolate. 5,10-Methylenetetrahydrofolate + NADP+ <=> 5,10-Methenyltetrahydrofolate + NADPH (R01220, EC 1.5.1.5). Catalysed by methylenetetrahydrofolate dehydrogenase (NADP+) / methenyltetrahydrofolate cyclohydrolase: Mrub_2371.
Step 3: 5,10-Methenyltetrahydrofolate <=> 10-Formyltetrahydrofolate. 5,10-Methenyltetrahydrofolate + H2O <=> 10-Formyltetrahydrofolate + H+ (R01655, EC 3.5.4.9). Catalysed by methylenetetrahydrofolate dehydrogenase (NADP+) / methenyltetrahydrofolate cyclohydrolase: Mrub_2371.
Step 4: 10-Formyltetrahydrofolate <=> Tetrahydrofolate. Reaction R00943. No gene is listed for this step.

## Reaction sequence 68 (genes listed for only part of it)
Step 1: L-Histidine <=> Urocanate. L-Histidine <=> Urocanate + Ammonia (R01168, EC 4.3.1.3). Catalysed by histidine ammonia-lyase: Mrub_2331.
Step 2: Urocanate <=> 4-Imidazolone-5-propanoate. 4-Imidazolone-5-propanoate <=> Urocanate + H2O (R02914, EC 4.2.1.49). Catalysed by urocanate hydratase: Mrub_2333.
Step 3: 4-Imidazolone-5-propanoate <=> N-Formimino-L-glutamate. 4-Imidazolone-5-propanoate + H2O <=> N-Formimino-L-glutamate (R02288, EC 3.5.2.7). Catalysed by imidazolonepropionase: Mrub_2334.
Step 4: N-Formimino-L-glutamate <=> N-Formyl-L-glutamate. Reaction R02286. No gene is listed for this step.
Step 5: N-Formyl-L-glutamate <=> L-Glutamate. Reaction R00525. No gene is listed for this step.

## Reaction sequence 69 (genes listed for only part of it)
Step 1: L-Glutamate <=> LysW-L-glutamate. Reaction R10929. No gene is listed for this step.
Step 2: LysW-L-glutamate <=> LysW-L-glutamyl 5-phosphate. LysW-L-glutamate + ATP <=> LysW-L-glutamyl 5-phosphate + ADP (R10930, EC 2.7.2.19). Catalysed by [amino group carrier protein]-L-2-aminoadipate/L-glutamate 6-kinase: Mrub_2721.
Step 3: LysW-L-glutamyl 5-phosphate <=> LysW-L-glutamate 5-semialdehyde. LysW-L-glutamyl 5-phosphate + NADPH + H+ <=> LysW-L-glutamate 5-semialdehyde + NADP+ + Orthophosphate (R10931, EC 1.2.1.106). Catalysed by [amino group carrier protein]-6-phospho-L-2-aminoadipate/5-phospho-L-glutamate reductase: Mrub_2723.
Step 4: LysW-L-glutamate 5-semialdehyde <=> LysW-L-ornithine. Reaction R10932. No gene is listed for this step.
Step 5: LysW-L-ornithine <=> L-Ornithine. LysW-L-ornithine + H2O <=> L-Ornithine + alpha-Aminoadipate carrier protein LysW (R10933, EC 3.5.1.132). Catalysed by [amino group carrier protein]-lysine/ornithine hydrolase: Mrub_0027.

## Reaction sequence 70 (genes listed for only part of it)
Step 1: 3,4-Dihydroxyphenylacetate <=> 2-Hydroxy-5-carboxymethylmuconate semialdehyde. Reaction R03303. No gene is listed for this step.
Step 2: 2-Hydroxy-5-carboxymethylmuconate semialdehyde <=> 5-Carboxymethyl-2-hydroxymuconate. 2-Hydroxy-5-carboxymethylmuconate semialdehyde + NAD+ + H2O <=> 5-Carboxymethyl-2-hydroxymuconate + NADH + H+ (R04418, EC 1.2.1.60). Catalysed by 5-carboxymethyl-2-hydroxymuconic-semialdehyde dehydrogenase: Mrub_1333.
Step 3: 5-Carboxymethyl-2-hydroxymuconate <=> 5-Carboxy-2-oxohept-3-enedioate. Reaction R04379. No gene is listed for this step.
Step 4: 5-Carboxy-2-oxohept-3-enedioate <=> 2-Hydroxyhepta-2,4-dienedioate. 5-Carboxy-2-oxohept-3-enedioate <=> 2-Hydroxyhepta-2,4-dienedioate + CO2 (R04380, EC 4.1.1.68). Catalysed by 5-oxopent-3-ene-1,2,5-tricarboxylate decarboxylase / 2-hydroxyhepta-2,4-diene-1,7-dioate isomerase: Mrub_1334.
Step 5: 2-Hydroxyhepta-2,4-dienedioate <=> 2-Oxohept-3-enedioate. 2-Oxohept-3-enedioate <=> 2-Hydroxyhepta-2,4-dienedioate (R04134, EC 5.3.3.-). Catalysed by 5-oxopent-3-ene-1,2,5-tricarboxylate decarboxylase / 2-hydroxyhepta-2,4-diene-1,7-dioate isomerase: Mrub_1334.

## Reaction sequence 71 (genes listed for only part of it)
Step 1: Pyruvate <=> (R)-2-Methylmalate. Reaction R07399. No gene is listed for this step.
Step 2: (R)-2-Methylmalate <=> 2-Methylmaleate. (R)-2-Methylmalate <=> 2-Methylmaleate + H2O (R03896, EC 4.2.1.35). Catalysed by 3-isopropylmalate/(R)-2-methylmalate dehydratase large subunit: Mrub_1850; 3-isopropylmalate/(R)-2-methylmalate dehydratase small subunit: Mrub_1847.
Step 3: 2-Methylmaleate <=> D-erythro-3-Methylmalate. 2-Methylmaleate + H2O <=> D-erythro-3-Methylmalate (R03898, EC 4.2.1.35). Catalysed by 3-isopropylmalate/(R)-2-methylmalate dehydratase large subunit: Mrub_1850; 3-isopropylmalate/(R)-2-methylmalate dehydratase small subunit: Mrub_1847.
Step 4: D-erythro-3-Methylmalate <=> 2-Oxobutanoate. 2-Oxobutanoate + CO2 + NADH + H+ <=> D-erythro-3-Methylmalate + NAD+ (R00994, EC 1.1.1.85). Catalysed by 3-isopropylmalate dehydrogenase: Mrub_1846.

## Reaction sequence 72 (genes listed for only part of it)
Step 1: Betaine <=> N,N-Dimethylglycine. Reaction R13016. No gene is listed for this step.
Step 2: N,N-Dimethylglycine <=> Sarcosine. Reaction R01564 or R01565 or R13028. No gene is listed for this step.
Step 3: Sarcosine <=> Glycine. Sarcosine + H2O + Oxygen <=> Glycine + Formaldehyde + Hydrogen peroxide (R00610, EC 1.5.3.1). Catalysed by sarcosine oxidase: Mrub_2708.
Step 4: Glycine <=> L-Serine. Reaction R00945 (Mrub_2910), as in step 1 of reaction sequence 53.
Step 5: L-Serine <=> Pyruvate. L-Serine <=> Pyruvate + Ammonia (R00220, EC 4.3.1.19). Catalysed by threonine dehydratase: Mrub_2713, Mrub_2925.

## Reaction sequence 73 (genes listed for only part of it)
Step 1: 5-(2-Hydroxyethyl)-4-methylthiazole <=> 4-Methyl-5-(2-phosphooxyethyl)thiazole. Reaction R04448. No gene is listed for this step.
Step 2: New starting compound: 4-Amino-5-hydroxymethyl-2-methylpyrimidine <=> 4-Amino-2-methyl-5-(phosphooxymethyl)pyrimidine. ATP + 4-Amino-5-hydroxymethyl-2-methylpyrimidine <=> ADP + 4-Amino-2-methyl-5-(phosphooxymethyl)pyrimidine (R03471, EC 2.7.1.49). Catalysed by hydroxymethylpyrimidine/phosphomethylpyrimidine kinase: Mrub_2046.
Step 3: 4-Amino-2-methyl-5-(phosphooxymethyl)pyrimidine <=> 4-Amino-5-hydroxymethyl-2-methylpyrimidine diphosphate. Reaction R04509 (Mrub_2046), as in step 7 of reaction sequence 59.
Step 4: 4-Amino-5-hydroxymethyl-2-methylpyrimidine diphosphate + 4-Methyl-5-(2-phosphooxyethyl)thiazole <=> Thiamin monophosphate. 4-Amino-5-hydroxymethyl-2-methylpyrimidine diphosphate + 4-Methyl-5-(2-phosphooxyethyl)thiazole <=> Diphosphate + Thiamin monophosphate (R03223, EC 2.5.1.3). Catalysed by thiamine-phosphate pyrophosphorylase: Mrub_2041.

## Reaction sequence 74 (genes listed for only part of it)
Step 1: UDP-N-acetyl-alpha-D-glucosamine <=> UDP-N-acetyl-2-amino-2-deoxy-D-glucuronate. UDP-N-acetyl-alpha-D-glucosamine + 2 NAD+ + H2O <=> UDP-N-acetyl-2-amino-2-deoxy-D-glucuronate + 2 NADH + 2 H+ (R00421, EC 1.1.1.136). Catalysed by UDP-N-acetyl-D-glucosamine dehydrogenase: Mrub_0359.
Step 2: UDP-N-acetyl-2-amino-2-deoxy-D-glucuronate <=> UDP-2-acetamido-2-deoxy-alpha-D-ribo-hex-3-uluronate. UDP-N-acetyl-2-amino-2-deoxy-D-glucuronate + NAD+ <=> UDP-2-acetamido-2-deoxy-alpha-D-ribo-hex-3-uluronate + NADH + H+ (R10140, EC 1.1.1.335). Catalysed by UDP-N-acetyl-2-amino-2-deoxyglucuronate dehydrogenase: Mrub_0358.
Step 3: UDP-2-acetamido-2-deoxy-alpha-D-ribo-hex-3-uluronate <=> UDP-2-acetamido-3-amino-2,3-dideoxy-alpha-D-glucuronate. Reaction R10141. No gene is listed for this step.
Step 4: UDP-2-acetamido-3-amino-2,3-dideoxy-alpha-D-glucuronate <=> UDP-2,3-diacetamido-2,3-dideoxy-alpha-D-glucuronate. Acetyl-CoA + UDP-2-acetamido-3-amino-2,3-dideoxy-alpha-D-glucuronate <=> CoA + UDP-2,3-diacetamido-2,3-dideoxy-alpha-D-glucuronate (R10100, EC 2.3.1.201). Catalysed by UDP-2-acetamido-3-amino-2,3-dideoxy-glucuronate N-acetyltransferase: Mrub_0357.
Step 5: UDP-2,3-diacetamido-2,3-dideoxy-alpha-D-glucuronate <=> UDP-2,3-diacetamido-2,3-dideoxy-alpha-D-mannuronate. Reaction R09600. No gene is listed for this step.

## Reaction sequence 75 (genes listed for only part of it)
Step 1: Decaprenol phosphate + UDP-N-acetyl-D-glucosamine <=> GlcNAc-pyrophosphoryldecaprenol. UDP-N-acetyl-D-glucosamine + Decaprenol phosphate <=> UMP + GlcNAc-pyrophosphoryldecaprenol (R12075, EC 2.7.8.35). Catalysed by UDP-GlcNAc:undecaprenyl-phosphate/decaprenyl-phosphate GlcNAc-1-phosphate transferase: Mrub_0372, Mrub_2395.
Step 2: GlcNAc-pyrophosphoryldecaprenol + dTDP-L-rhamnose <=> Rhamnosyl-N-acetyl-glucosaminyl-decaprenyl diphosphate. Reaction R12077. No gene is listed for this step.
Step 3: Rhamnosyl-N-acetyl-glucosaminyl-decaprenyl diphosphate + UDP-alpha-D-galactofuranose <=> Glycolipid 3. UDP-alpha-D-galactofuranose + Rhamnosyl-N-acetyl-glucosaminyl-decaprenyl diphosphate <=> UDP + Glycolipid 3 (R12078, EC 2.4.1.287). Catalysed by rhamnopyranosyl-N-acetylglucosaminyl-diphospho-decaprenol beta-1,3/1,4-galactofuranosyltransferase: Mrub_1625, Mrub_2023.
Step 4: Glycolipid 3 <=> Glycolipid 4. UDP-alpha-D-galactofuranose + Glycolipid 3 <=> UDP + Glycolipid 4 (R12079, EC 2.4.1.287). Catalysed by rhamnopyranosyl-N-acetylglucosaminyl-diphospho-decaprenol beta-1,3/1,4-galactofuranosyltransferase: Mrub_1625, Mrub_2023.
Step 5: Glycolipid 4 <=> Glycolipid 5. Reaction R12080. No gene is listed for this step.

## Reaction sequence 76 (genes listed for only part of it)
Step 1: 3-Phospho-D-glycerate <=> 3-Phosphonooxypyruvate. 3-Phospho-D-glycerate + NAD+ <=> 3-Phosphonooxypyruvate + NADH + H+ (R01513, EC 1.1.1.95). Catalysed by D-3-phosphoglycerate dehydrogenase / 2-oxoglutarate reductase: Mrub_0173.
Step 2: 3-Phosphonooxypyruvate <=> O-Phospho-L-serine. Reaction R04173. No gene is listed for this step.
Step 3: O-Phospho-L-serine <=> L-Serine. O-Phospho-L-serine + H2O <=> L-Serine + Orthophosphate (R00582, EC 3.1.3.3). Catalysed by phosphoserine phosphatase: Mrub_1799.

## Reaction sequence 77 (genes listed for only part of it)
Step 1: Propanoyl-CoA <=> (S)-Methylmalonyl-CoA. Reaction R01859. No gene is listed for this step.
Step 2: (S)-Methylmalonyl-CoA <=> (R)-Methylmalonyl-CoA. (R)-Methylmalonyl-CoA <=> (S)-Methylmalonyl-CoA (R02765, EC 5.1.99.1). Catalysed by methylmalonyl-CoA/ethylmalonyl-CoA epimerase: Mrub_2348.
Step 3: (R)-Methylmalonyl-CoA <=> Succinyl-CoA (R00833, EC 5.4.99.2). Catalysed by methylmalonyl-CoA mutase, N-terminal domain: Mrub_0698, Mrub_0930; methylmalonyl-CoA mutase, C-terminal domain: Mrub_1574.

## Reaction sequence 78
Step 1: Starch <=> D-Glucose 1-phosphate. Starch + Orthophosphate <=> Amylose + D-Glucose 1-phosphate (R02111, EC 2.4.1.1). Catalysed by glycogen phosphorylase: Mrub_1001; 4-alpha-glucanotransferase: Mrub_1121.
Step 2: D-Glucose 1-phosphate <=> D-Glucose 6-phosphate (R08639, EC 5.4.2.2). Catalysed by phosphoglucomutase: Mrub_2052.

## Reaction sequence 79 (genes listed for only part of it)
Step 1: Lycopene <=> gamma-Carotene (R05341, EC 5.5.1.19). Catalysed by lycopene beta-cyclase: Mrub_0382; lycopene beta-cyclase: Mrub_0383.
Step 2: gamma-Carotene <=> beta-Carotene (R03824, EC 5.5.1.19). Catalysed by lycopene beta-cyclase: Mrub_0382; lycopene beta-cyclase: Mrub_0383.
Step 3: beta-Carotene => beta-Cryptoxanthin. Reaction R07558. No gene is listed for this step.
Step 4: beta-Cryptoxanthin => Zeaxanthin. Reaction R07559. No gene is listed for this step.

## Further reactions
3-Hydroxypropionyl-CoA <=> Propenoyl-CoA. 3-Hydroxypropionyl-CoA <=> Propenoyl-CoA + H2O (R03045, EC 4.2.1.17). Catalysed by enoyl-CoA hydratase: Mrub_1795.
Propenoyl-CoA <=> Propanoyl-CoA. Propanoyl-CoA + NADP+ <=> Propenoyl-CoA + NADPH + H+ (R00919, EC 1.3.1.-). Catalysed by acrylyl-CoA reductase (NADPH): Mrub_0178.
Catechol <=> 2-Hydroxymuconate semialdehyde. Catechol + Oxygen <=> 2-Hydroxymuconate semialdehyde (R00816, EC 1.13.11.2). Catalysed by catechol 2,3-dioxygenase: Mrub_2547; catechol 2,3-dioxygenase: Mrub_1083.
4-Methylcatechol <=> 2-Hydroxy-5-methyl-cis,cis-muconic semialdehyde. 4-Methylcatechol + Oxygen <=> 2-Hydroxy-5-methyl-cis,cis-muconic semialdehyde (R05295, EC 1.13.11.2). Catalysed by catechol 2,3-dioxygenase: Mrub_2547; catechol 2,3-dioxygenase: Mrub_1083.
3-Oxo-OPC8-CoA <=> OPC6-CoA. OPC6-CoA + Acetyl-CoA <=> CoA + 3-Oxo-OPC8-CoA (R07891, EC 2.3.1.16). Catalysed by acetyl-CoA acyltransferase: Mrub_2266.
3-Oxo-OPC6-CoA <=> OPC4-CoA. OPC4-CoA + Acetyl-CoA <=> CoA + 3-Oxo-OPC6-CoA (R07895, EC 2.3.1.16). Catalysed by acetyl-CoA acyltransferase: Mrub_2266.
3-Oxo-OPC4-CoA <=> (+)-7-Isojasmonic acid CoA. (+)-7-Isojasmonic acid CoA + Acetyl-CoA <=> CoA + 3-Oxo-OPC4-CoA (R07899, EC 2.3.1.16). Catalysed by acetyl-CoA acyltransferase: Mrub_2266.
(R)-(Homo)2-citrate <=> cis-(Homo)2-aconitate. (R)-(Homo)2-citrate <=> cis-(Homo)2-aconitate + H2O (R10392, EC 4.2.1.114). Catalysed by methanogen homoaconitase large subunit: Mrub_2728; methanogen homoaconitase small subunit: Mrub_2727.
cis-(Homo)2-aconitate <=> (-)-threo-Iso(homo)2-citrate. cis-(Homo)2-aconitate + H2O <=> (-)-threo-Iso(homo)2-citrate (R10393, EC 4.2.1.114). Catalysed by methanogen homoaconitase large subunit: Mrub_2728; methanogen homoaconitase small subunit: Mrub_2727.
(R)-(Homo)2-citrate <=> (-)-threo-Iso(homo)2-citrate (R10391, EC 4.2.1.114). Catalysed by methanogen homoaconitase large subunit: Mrub_2728; methanogen homoaconitase small subunit: Mrub_2727.
(R)-(Homo)3-citrate <=> cis-(Homo)3-aconitate. (R)-(Homo)3-citrate <=> cis-(Homo)3-aconitate + H2O (R10395, EC 4.2.1.114). Catalysed by methanogen homoaconitase large subunit: Mrub_2728; methanogen homoaconitase small subunit: Mrub_2727.
cis-(Homo)3-aconitate <=> (-)-threo-Iso(homo)3-citrate. cis-(Homo)3-aconitate + H2O <=> (-)-threo-Iso(homo)3-citrate (R10396, EC 4.2.1.114). Catalysed by methanogen homoaconitase large subunit: Mrub_2728; methanogen homoaconitase small subunit: Mrub_2727.
(R)-(Homo)3-citrate <=> (-)-threo-Iso(homo)3-citrate (R10394, EC 4.2.1.114). Catalysed by methanogen homoaconitase large subunit: Mrub_2728; methanogen homoaconitase small subunit: Mrub_2727.
(R)-3-Hydroxybutanoyl-CoA <=> Crotonoyl-CoA. (R)-3-Hydroxybutanoyl-CoA <=> Crotonoyl-CoA + H2O (R03027, EC 4.2.1.55). Catalysed by 3-hydroxybutyryl-CoA dehydratase: Mrub_1674.
(2S)-Ethylmalonyl-CoA <=> (2R)-Ethylmalonyl-CoA (R09979, EC 5.1.99.1). Catalysed by methylmalonyl-CoA/ethylmalonyl-CoA epimerase: Mrub_2348.
2-Oxoglutarate <=> L-Glutamate. L-Glutamate + NADP+ + H2O <=> 2-Oxoglutarate + Ammonia + NADPH + H+ (R00248, EC 1.4.1.13, 1.4.1.3). Catalysed by glutamate dehydrogenase (NAD(P)+): Mrub_0389, Mrub_0390; glutamate synthase (NADPH) large chain: Mrub_1802.
D-Erythrose 4-phosphate + Glycerone phosphate <=> Sedoheptulose 1,7-bisphosphate. Sedoheptulose 1,7-bisphosphate <=> Glycerone phosphate + D-Erythrose 4-phosphate (R01829, EC 4.1.2.13). Catalysed by fructose-bisphosphate aldolase, class II: Mrub_1276, Mrub_2873; fructose-bisphosphate aldolase, class I: Mrub_1277.
L-Methionine <=> S-Adenosyl-L-methionine. Orthophosphate + Diphosphate + S-Adenosyl-L-methionine <=> ATP + L-Methionine + H2O (R00177, EC 2.5.1.6). Catalysed by S-adenosylmethionine synthetase: Mrub_2642.
5'-Methylthioadenosine <=> S-Methyl-5-thio-D-ribose 1-phosphate. 5'-Methylthioadenosine + Orthophosphate <=> Adenine + S-Methyl-5-thio-D-ribose 1-phosphate (R01402, EC 2.4.2.28). Catalysed by purine-nucleoside/S-methyl-5'-thioadenosine phosphorylase / adenosine deaminase: Mrub_0947.
S-Methyl-5-thio-D-ribose 1-phosphate <=> S-Methyl-5-thio-D-ribulose 1-phosphate (R04420, EC 5.3.1.23). Catalysed by methylthioribose-1-phosphate isomerase: Mrub_0999.
trans-Anhydromevalonate 5-phosphate <=> Isopentenyl phosphate. trans-Anhydromevalonate 5-phosphate <=> Isopentenyl phosphate + CO2 (R12895, EC 4.1.1.126). Catalysed by flavin prenyltransferase: Mrub_0451.
Glutaryl-CoA <=> Crotonoyl-CoA. Glutaryl-CoA + Electron-transferring flavoprotein <=> Crotonoyl-CoA + Reduced electron-transferring flavoprotein + CO2 (R02488, EC 1.3.8.6). Catalysed by glutaryl-CoA dehydrogenase: Mrub_0830.
(1R,6R)-6-Hydroxy-2-succinylcyclohexa-2,4-diene-1-carboxylate <=> 2-Succinylbenzoate. 2-Succinylbenzoate + H2O <=> (1R,6R)-6-Hydroxy-2-succinylcyclohexa-2,4-diene-1-carboxylate (R04031, EC 4.2.1.113). Catalysed by o-succinylbenzoate synthase: Mrub_1741.
1,4-Dihydroxy-2-naphthoyl-CoA <=> 1,4-Dihydroxy-2-naphthoate. 1,4-Dihydroxy-2-naphthoyl-CoA + H2O <=> 1,4-Dihydroxy-2-naphthoate + CoA (R07262, EC 3.1.2.28). Catalysed by 1,4-dihydroxy-2-naphthoyl-CoA hydrolase: Mrub_2101.
Delta1-Piperideine-2-carboxylate <=> L-Pipecolate. L-Pipecolate + NADP+ <=> Delta1-Piperideine-2-carboxylate + NADPH + H+ (R02203, EC 1.5.1.1). Catalysed by 1-piperideine-2-carboxylate/1-pyrroline-2-carboxylate reductase [NAD(P)H]: Mrub_0429.

This pathway is Metabolic pathways - Meiothermus ruber DSM 1279.
KEGG pathway mrb01100
